NAD salvage pathway V (PNC V cycle) in an organism or community that the file does not name
Subsystem of 2_gapfilling_blastp (AuReMe/MeneVal), a genome-scale metabolic model of an organism or community that the file does not name. It holds 4 reactions and 5 genes.

1. Pyrazinamidase/nicotinamidase (NICOTINAMID-RXN)
   nicotinamide + H2O → ammonium + nicotinate  (cytosol)
   Genes: (c2172) or (c4769)

2. Nicotinate phosphoribosyltransferase (NICOTINATEPRIBOSYLTRANS-RXN)
   nicotinate + ATP + 5-phospho-α-D-ribose 1-diphosphate + H2O → diphosphate + ADP + phosphate + β-nicotinate D-ribonucleotide  (cytosol)
   Genes: c1073

3. Nicotinate-nucleotide adenylyltransferase (NICONUCADENYLYLTRAN-RXN)
   ATP + H+ + β-nicotinate D-ribonucleotide → nicotinate adenine dinucleotide + diphosphate  (cytosol)
   Genes: c0730

4. NH(3)-dependent NAD(+) synthetase (NAD-SYNTH-GLN-RXN)
   ATP + L-glutamine + nicotinate adenine dinucleotide + H2O → H+ + L-glutamate + AMP + diphosphate + NAD+  (cytosol)
   Genes: c2139